A KEGG organism pathway
Organism: Phaeobacter bryozoorum (Prokaryotes > Bacteria > Alphaproteobacteria > Phaeobacter)
Projected from a reference pathway through KEGG orthologs, so not all of it need apply to this organism.
Only part of this genome's gene assignments is listed here. (part 2 of 2)

## Further reactions
  Lipid A disaccharide <=> 2,3,2'3'-Tetrakis(3-hydroxytetradecanoyl)-D-glucosaminyl-1,6-beta-D-glucosamine 1,4'-bisphosphate. ATP + Lipid A disaccharide <=> ADP + 2,3,2'3'-Tetrakis(3-hydroxytetradecanoyl)-D-glucosaminyl-1,6-beta-D-glucosamine 1,4'-bisphosphate (R04657, EC 2.7.1.130). Catalysed by tetraacyldisaccharide 4'-kinase: lpxK (ACEQPH_00580).
  L-Glutamate <=> L-Glutamyl-tRNA(Glu). tRNA(Glu) + L-Glutamate + ATP <=> L-Glutamyl-tRNA(Glu) + Diphosphate + AMP (R05578, EC 6.1.1.17). Catalysed by glutamyl-tRNA synthetase: gltX (ACEQPH_06355).
  Glycolate + Oxygen <=> Glyoxylate + Hydrogen peroxide (R00475, EC 1.1.3.15). Catalysed by glycolate dehydrogenase iron-sulfur subunit: glcF (ACEQPH_04580).
  Malonyl-[acp] methyl ester <=> 3-Ketoglutaryl-[acp] methyl ester. Malonyl-[acp] methyl ester + Malonyl-[acyl-carrier protein] <=> 3-Ketoglutaryl-[acp] methyl ester + CO2 + Acyl-carrier protein (R10115, EC 2.3.1.179, 2.3.1.41). Catalysed by 3-oxoacyl-[acyl-carrier-protein] synthase I: fabB; 3-oxoacyl-[acyl-carrier-protein] synthase II: fabF.
  Glutaryl-[acp] methyl ester <=> 3-Ketopimeloyl-[acp] methyl ester. Glutaryl-[acp] methyl ester + Malonyl-[acyl-carrier protein] <=> 3-Ketopimeloyl-[acp] methyl ester + CO2 + Acyl-carrier protein (R10119, EC 2.3.1.179, 2.3.1.41). Catalysed by 3-oxoacyl-[acyl-carrier-protein] synthase I: fabB; 3-oxoacyl-[acyl-carrier-protein] synthase II: fabF.
  GTP <=> 2,5-Diamino-6-(5-phospho-D-ribosylamino)pyrimidin-4(3H)-one. GTP + 4 H2O <=> Formate + 2,5-Diamino-6-(5-phospho-D-ribosylamino)pyrimidin-4(3H)-one + 2 Orthophosphate (R00425, EC 3.5.4.25). Catalysed by 3,4-dihydroxy 2-butanone 4-phosphate synthase / GTP cyclohydrolase II: ribB (ACEQPH_13920).
  D-Ribulose 5-phosphate <=> L-3,4-Dihydroxybutan-2-one 4-phosphate. D-Ribulose 5-phosphate <=> L-3,4-Dihydroxybutan-2-one 4-phosphate + Formate (R07281, EC 4.1.99.12). Catalysed by 3,4-dihydroxy 2-butanone 4-phosphate synthase / GTP cyclohydrolase II: ribB.
  2-Polyprenyl-6-hydroxyphenol <=> 2-Polyprenyl-6-methoxyphenol. 2-Polyprenyl-6-hydroxyphenol + S-Adenosyl-L-methionine <=> 2-Polyprenyl-6-methoxyphenol + S-Adenosyl-L-homocysteine (R08769, EC 2.1.1.222). Catalysed by 2-polyprenyl-6-hydroxyphenyl methylase / 3-demethylubiquinone-9 3-methyltransferase: ubiG (ACEQPH_01755).
  3-Demethylubiquinol <=> Ubiquinol. S-Adenosyl-L-methionine + 3-Demethylubiquinol <=> S-Adenosyl-L-homocysteine + Ubiquinol (R12657, EC 2.1.1.64). Catalysed by 2-polyprenyl-6-hydroxyphenyl methylase / 3-demethylubiquinone-9 3-methyltransferase: ubiG.
  D-Xylulose <=> D-Xylulose 5-phosphate. ATP + D-Xylulose <=> ADP + D-Xylulose 5-phosphate (R01639, EC 2.7.1.17). Catalysed by xylulokinase: xylB (ACEQPH_11435).
  L-Homoserine <=> O-Succinyl-L-homoserine. Succinyl-CoA + L-Homoserine <=> CoA + O-Succinyl-L-homoserine (R01777, EC 2.3.1.46). Catalysed by homoserine O-succinyltransferase/O-acetyltransferase: metA (ACEQPH_11150).
  Phenylacetic acid <=> Phenylacetyl-CoA. ATP + Phenylacetic acid + CoA <=> AMP + Diphosphate + Phenylacetyl-CoA (R02539, EC 6.2.1.30). Catalysed by phenylacetate-CoA ligase: paaK (ACEQPH_06130).
  Phenylacetyl-CoA <=> 2-(1,2-Epoxy-1,2-dihydrophenyl)acetyl-CoA. Phenylacetyl-CoA + Oxygen + NADPH + H+ <=> 2-(1,2-Epoxy-1,2-dihydrophenyl)acetyl-CoA + H2O + NADP+ (R09838, EC 1.14.13.149). Catalysed by ring-1,2-phenylacetyl-CoA epoxidase subunit PaaA: paaA (ACEQPH_16440); ring-1,2-phenylacetyl-CoA epoxidase subunit PaaB: paaB (ACEQPH_16445); ring-1,2-phenylacetyl-CoA epoxidase subunit PaaD: paaD (ACEQPH_16455).
  (Z)-But-2-ene-1,2,3-tricarboxylate <=> (2S,3R)-3-Hydroxybutane-1,2,3-tricarboxylate. (2S,3R)-3-Hydroxybutane-1,2,3-tricarboxylate <=> (Z)-But-2-ene-1,2,3-tricarboxylate + H2O (R04425, EC 4.2.1.99). Catalysed by aconitate hydratase A / 2-methylisocitrate dehydratase: acnA.
  Enzyme N6-(dihydrolipoyl)lysine <=> Enzyme N6-(lipoyl)lysine. Enzyme N6-(dihydrolipoyl)lysine + NAD+ <=> Enzyme N6-(lipoyl)lysine + NADH + H+ (R07618, EC 1.8.1.4). Catalysed by dihydrolipoyl dehydrogenase: lpdA.
  2-C-Methyl-D-erythritol 2,4-cyclodiphosphate <=> 1-Hydroxy-2-methyl-2-butenyl 4-diphosphate. 2-C-Methyl-D-erythritol 2,4-cyclodiphosphate + 2 Reduced ferredoxin <=> 1-Hydroxy-2-methyl-2-butenyl 4-diphosphate + H2O + 2 Oxidized ferredoxin (R08689, EC 1.17.7.1). Catalysed by (E)-4-hydroxy-3-methylbut-2-enyl-diphosphate synthase: ispG (ACEQPH_08640).
  2-C-Methyl-D-erythritol 2,4-cyclodiphosphate <=> 1-Hydroxy-2-methyl-2-butenyl 4-diphosphate. 1-Hydroxy-2-methyl-2-butenyl 4-diphosphate + H2O + Oxidized flavodoxin <=> 2-C-Methyl-D-erythritol 2,4-cyclodiphosphate + Reduced flavodoxin (R10859, EC 1.17.7.3). Catalysed by (E)-4-hydroxy-3-methylbut-2-enyl-diphosphate synthase: ispG.
  N-Acetyl-L-glutamate <=> N-Acetyl-L-glutamate 5-phosphate. ATP + N-Acetyl-L-glutamate <=> ADP + N-Acetyl-L-glutamate 5-phosphate (R02649, EC 2.7.2.8). Catalysed by acetylglutamate kinase: argB (ACEQPH_03775).
  N-Acetyl-L-glutamate 5-phosphate <=> N-Acetyl-L-glutamate 5-semialdehyde. N-Acetyl-L-glutamate 5-semialdehyde + Orthophosphate + NADP+ <=> N-Acetyl-L-glutamate 5-phosphate + NADPH + H+ (R03443, EC 1.2.1.38). Catalysed by N-acetyl-gamma-glutamyl-phosphate reductase: argC (ACEQPH_09870).
  Pantetheine 4'-phosphate <=> Dephospho-CoA. ATP + Pantetheine 4'-phosphate <=> Diphosphate + Dephospho-CoA (R03035, EC 2.7.7.3). Catalysed by pantetheine-phosphate adenylyltransferase: coaD (ACEQPH_09775).
  7,8-Dihydroneopterin 3'-triphosphate <=> 6-Carboxy-5,6,7,8-tetrahydropterin. 7,8-Dihydroneopterin 3'-triphosphate + H2O <=> 6-Carboxy-5,6,7,8-tetrahydropterin + Acetaldehyde + Triphosphate (R09959, EC 4.1.2.50). Catalysed by 6-pyruvoyltetrahydropterin/6-carboxytetrahydropterin synthase: queD (ACEQPH_15645).
  7-Carboxy-7-carbaguanine <=> 7-Cyano-7-carbaguanine. 2 ATP + Ammonia + 7-Carboxy-7-carbaguanine <=> 2 AMP + 2 Diphosphate + 7-Cyano-7-carbaguanine (R09978, EC 6.3.4.20). Catalysed by 7-cyano-7-deazaguanine synthase: queC (ACEQPH_15650).
  7-Cyano-7-carbaguanine <=> 7-Aminomethyl-7-carbaguanine. 7-Aminomethyl-7-carbaguanine + 2 NADP+ <=> 7-Cyano-7-carbaguanine + 2 NADPH + 2 H+ (R07605, EC 1.7.1.13). Catalysed by 7-cyano-7-deazaguanine reductase: queF (ACEQPH_15635).
  2-Dehydro-3-deoxy-D-arabino-heptonate 7-phosphate <=> 3-Dehydroquinate. 2-Dehydro-3-deoxy-D-arabino-heptonate 7-phosphate <=> 3-Dehydroquinate + Orthophosphate (R03083, EC 4.2.3.4). Catalysed by 3-dehydroquinate synthase: aroB (ACEQPH_11390).
  O-Phospho-4-hydroxy-L-threonine <=> 2-Amino-3-oxo-4-phosphonooxybutyrate. O-Phospho-4-hydroxy-L-threonine + NAD+ <=> 2-Amino-3-oxo-4-phosphonooxybutyrate + NADH + H+ (R05681, EC 1.1.1.262). Catalysed by 4-hydroxythreonine-4-phosphate dehydrogenase: pdxA (ACEQPH_08830).
  2-Amino-3-oxo-4-phosphonooxybutyrate <=> 3-Amino-2-oxopropyl phosphate. 2-Amino-3-oxo-4-phosphonooxybutyrate <=> 3-Amino-2-oxopropyl phosphate + CO2 (R07406, EC 1.1.1.262). Catalysed by 4-hydroxythreonine-4-phosphate dehydrogenase: pdxA.
  Pyridoxine phosphate <=> Pyridoxal phosphate. Pyridoxine phosphate + Oxygen <=> Hydrogen peroxide + Pyridoxal phosphate (R00278, EC 1.4.3.5). Catalysed by pyridoxamine 5'-phosphate oxidase: pdxH (ACEQPH_09995).
  Inosine <=> Hypoxanthine. Inosine + Orthophosphate <=> Hypoxanthine + alpha-D-Ribose 1-phosphate (R01863, EC 2.4.2.1). Catalysed by purine-nucleoside phosphorylase: deoD.
  Uracil <=> 5,6-Dihydrouracil. 5,6-Dihydrouracil + NAD+ <=> Uracil + NADH + H+ (R00977, EC 1.3.1.1). Catalysed by dihydropyrimidine dehydrogenase (NAD+) subunit PreA: preA (ACEQPH_11900).
  5,6-Dihydrouracil <=> 3-Ureidopropionate. 5,6-Dihydrouracil + H2O <=> 3-Ureidopropionate (R02269, EC 3.5.2.2). Catalysed by dihydropyrimidinase: hydA (ACEQPH_11885).
  Thymine <=> (R)-5,6-Dihydrothymine. (R)-5,6-Dihydrothymine + NAD+ <=> Thymine + NADH + H+ (R11026, EC 1.3.1.1). Catalysed by dihydropyrimidine dehydrogenase (NAD+) subunit PreA: preA.
  (R)-5,6-Dihydrothymine <=> (R)-3-Ureidoisobutyrate. (R)-5,6-Dihydrothymine + H2O <=> (R)-3-Ureidoisobutyrate (R03055, EC 3.5.2.2). Catalysed by dihydropyrimidinase: hydA.
  N-Carbamoyl-L-aspartate <=> (S)-Dihydroorotate. (S)-Dihydroorotate + H2O <=> N-Carbamoyl-L-aspartate (R01993, EC 3.5.2.3). Catalysed by dihydroorotase: pyrC (ACEQPH_16970).
  Urocanate <=> 4-Imidazolone-5-propanoate. 4-Imidazolone-5-propanoate <=> Urocanate + H2O (R02914, EC 4.2.1.49). Catalysed by urocanate hydratase: hutU (ACEQPH_02035).
  7,8-Dihydroneopterin 3'-triphosphate <=> 6-Pyruvoyltetrahydropterin. 7,8-Dihydroneopterin 3'-triphosphate <=> 6-Pyruvoyltetrahydropterin + Triphosphate (R04286, EC 4.2.3.12). Catalysed by 6-pyruvoyltetrahydropterin/6-carboxytetrahydropterin synthase: queD.
  L-Serine <=> O-Acetyl-L-serine. L-Serine + Acetyl-CoA <=> O-Acetyl-L-serine + CoA (R00586, EC 2.3.1.30). Catalysed by serine O-acetyltransferase: cysE (ACEQPH_09425).
  dTMP <=> dTDP. ATP + dTMP <=> ADP + dTDP (R02094, EC 2.7.4.9). Catalysed by dTMP kinase: tmk (ACEQPH_14345).
  dTDP <=> dTTP. ATP + dTDP <=> ADP + dTTP (R02093, EC 2.7.4.6). Catalysed by nucleoside-diphosphate kinase: ndk.
  Homogentisate <=> 4-Maleylacetoacetate. Homogentisate + Oxygen <=> 4-Maleylacetoacetate (R02519, EC 1.13.11.5). Catalysed by homogentisate 1,2-dioxygenase: hmgA (ACEQPH_02970).
  4-Maleylacetoacetate <=> 4-Fumarylacetoacetate (R03181, EC 5.2.1.2). Catalysed by maleylacetoacetate isomerase: maiA (ACEQPH_02940).
  Iminoaspartate <=> Quinolinate. Quinolinate + 2 H2O + Orthophosphate <=> Iminoaspartate + Glycerone phosphate (R04292, EC 2.5.1.72). Catalysed by quinolinate synthase: nadA (ACEQPH_05715).
  GTP <=> (8S)-3',8-Cyclo-7,8-dihydroguanosine 5'-triphosphate. GTP + S-Adenosyl-L-methionine + Reduced acceptor <=> (8S)-3',8-Cyclo-7,8-dihydroguanosine 5'-triphosphate + 5'-Deoxyadenosine + L-Methionine + Acceptor (R09394, EC 4.1.99.22). Catalysed by GTP 3',8-cyclase: moaA (ACEQPH_13295).
  (8S)-3',8-Cyclo-7,8-dihydroguanosine 5'-triphosphate <=> Precursor Z. (8S)-3',8-Cyclo-7,8-dihydroguanosine 5'-triphosphate + H2O <=> Precursor Z + Diphosphate (R11372, EC 4.6.1.17). Catalysed by cyclic pyranopterin monophosphate synthase: moaC (ACEQPH_09935).
  Molybdopterin <=> Adenylated molybdopterin. ATP + Molybdopterin <=> Diphosphate + Adenylated molybdopterin (R09726, EC 2.7.7.75). Catalysed by molybdopterin adenylyltransferase: moaB (ACEQPH_16945).
  Sarcosine <=> Glycine. Sarcosine + H2O + Oxygen <=> Glycine + Formaldehyde + Hydrogen peroxide (R00610, EC 1.5.3.1). Catalysed by sarcosine oxidase, subunit delta: ACEQPH_09005.
  Sarcosine <=> Glycine. Sarcosine + Tetrahydrofolate + Oxygen <=> Glycine + 5,10-Methylenetetrahydrofolate + Hydrogen peroxide (R12967, EC 1.5.3.24). Catalysed by sarcosine oxidase, subunit delta: ACEQPH_09005.
  dTDP-glucose <=> dTDP-4-oxo-6-deoxy-D-glucose. dTDP-glucose <=> dTDP-4-oxo-6-deoxy-D-glucose + H2O (R06513, EC 4.2.1.46). Catalysed by dTDP-glucose 4,6-dehydratase: rfbB (ACEQPH_18820).
  GDP-mannose <=> GDP-4-dehydro-6-deoxy-D-mannose. GDP-mannose <=> GDP-4-dehydro-6-deoxy-D-mannose + H2O (R00888, EC 4.2.1.47). Catalysed by GDPmannose 4,6-dehydratase: gmd (ACEQPH_17335), gmd (ACEQPH_18780).
  GDP <=> GTP. ATP + GDP <=> ADP + GTP (R00330, EC 2.7.4.6). Catalysed by nucleoside-diphosphate kinase: ndk.
  (R)-2-Methylmalate <=> 2-Methylmaleate. (R)-2-Methylmalate <=> 2-Methylmaleate + H2O (R03896, EC 4.2.1.35). Catalysed by 3-isopropylmalate/(R)-2-methylmalate dehydratase large subunit: leuC; 3-isopropylmalate/(R)-2-methylmalate dehydratase small subunit: leuD.
  2-Methylmaleate <=> D-erythro-3-Methylmalate. 2-Methylmaleate + H2O <=> D-erythro-3-Methylmalate (R03898, EC 4.2.1.35). Catalysed by 3-isopropylmalate/(R)-2-methylmalate dehydratase large subunit: leuC; 3-isopropylmalate/(R)-2-methylmalate dehydratase small subunit: leuD.
  O-Phospho-L-serine <=> L-Serine. O-Phospho-L-serine + H2O <=> L-Serine + Orthophosphate (R00582, EC 3.1.3.3). Catalysed by phosphoserine phosphatase: serB (ACEQPH_01960).
  gamma-L-Glutamyl-L-cysteine <=> Glutathione. ATP + gamma-L-Glutamyl-L-cysteine + Glycine <=> ADP + Orthophosphate + Glutathione (R00497, EC 6.3.2.3). Catalysed by glutathione synthase: gshB (ACEQPH_06215).
  Ubiquinone + NADH + H+ => Ubiquinol + NAD+. Ubiquinone + NADH + H+ + 4 H+ <=> Ubiquinol + NAD+ + 4 H+ (R11945, EC 7.1.1.2). Catalysed by NADH-quinone oxidoreductase subunit F: nuoF (ACEQPH_13185); NADH-quinone oxidoreductase subunit H: nuoH (ACEQPH_13160); NADH-quinone oxidoreductase subunit I: nuoI (ACEQPH_13155); NADH-quinone oxidoreductase subunit K: nuoK (ACEQPH_13140); NADH-quinone oxidoreductase subunit L: nuoL (ACEQPH_13135).
  Thiosulfate <=> Sulfate. Thiosulfate + 5 H2O + 8 Ferricytochrome c <=> 2 Sulfate + 8 Ferrocytochrome c + 10 H+ (R10151). Catalysed by sulfane dehydrogenase subunit SoxC: soxC (ACEQPH_12075); sulfur-oxidizing protein SoxY: soxY (ACEQPH_12095); sulfur-oxidizing protein SoxZ: soxZ (ACEQPH_12090).
  2-Oxoadipate <=> Glutaryl-CoA. 2-Oxoadipate + CoA + NAD+ <=> Glutaryl-CoA + CO2 + NADH + H+ (R01933, EC 1.2.1.-). Catalysed by dihydrolipoyl dehydrogenase: lpdA; 2-oxoglutarate dehydrogenase E2 component (dihydrolipoamide succinyltransferase): odhB (ACEQPH_16680).
  Malonyl-[acyl-carrier protein] + Hexadecanoyl-[acp] <=> 3-Oxostearoyl-[acp]. Hexadecanoyl-[acp] + Malonyl-[acyl-carrier protein] <=> 3-Oxostearoyl-[acp] + Acyl-carrier protein + CO2 (R07762, EC 2.3.1.179, 2.3.1.41). Catalysed by 3-oxoacyl-[acyl-carrier-protein] synthase I: fabB; 3-oxoacyl-[acyl-carrier-protein] synthase II: fabF.
  Pantetheine 4'-phosphate <=> Dephospho-CoA. Dephospho-CoA + H2O <=> Pantetheine 4'-phosphate + AMP (R03036, EC 3.6.1.9). Catalysed by nucleoside triphosphate diphosphatase: mazG (ACEQPH_08780).
  Poly-beta-hydroxybutyrate <=> (R)-3-((R)-3-Hydroxybutanoyloxy)butanoate. Poly-beta-hydroxybutyrate + H2O <=> Poly[(R)-3-hydroxybutanoate]x + (R)-3-((R)-3-Hydroxybutanoyloxy)butanoate (R05118, EC 3.1.1.75). Catalysed by poly(3-hydroxybutyrate) depolymerase: phaZ (ACEQPH_08295).
  L-Glutamate <=> L-Glutamine. L-Glutamine + H2O <=> L-Glutamate + Ammonia (R00256, EC 3.5.1.2, 6.3.5.5). Catalysed by carbamoyl-phosphate synthase large subunit: carB; carbamoyl-phosphate synthase small subunit: carA; phosphoribosylformylglycinamidine synthase subunit PurQ / glutaminase: purQ.
  L-Glutamate <=> (S)-1-Pyrroline-5-carboxylate. (S)-1-Pyrroline-5-carboxylate + NAD+ + 2 H2O <=> L-Glutamate + NADH + H+ (R00707, EC 1.2.1.88). Catalysed by RHH-type transcriptional regulator, proline utilization regulon repressor / proline dehydrogenase / delta 1-pyrroline-5-carboxylate dehydrogenase: putA.
  L-erythro-4-Hydroxyglutamate <=> L-1-Pyrroline-3-hydroxy-5-carboxylate. L-1-Pyrroline-3-hydroxy-5-carboxylate + NAD+ + 2 H2O <=> L-erythro-4-Hydroxyglutamate + NADH + H+ (R04444, EC 1.2.1.88). Catalysed by RHH-type transcriptional regulator, proline utilization regulon repressor / proline dehydrogenase / delta 1-pyrroline-5-carboxylate dehydrogenase: putA.
  L-erythro-4-Hydroxyglutamate <=> L-1-Pyrroline-3-hydroxy-5-carboxylate. L-1-Pyrroline-3-hydroxy-5-carboxylate + NADP+ + 2 H2O <=> L-erythro-4-Hydroxyglutamate + NADPH + H+ (R04445, EC 1.2.1.88). Catalysed by RHH-type transcriptional regulator, proline utilization regulon repressor / proline dehydrogenase / delta 1-pyrroline-5-carboxylate dehydrogenase: putA.
  L-erythro-4-Hydroxyglutamate <=> L-4-Hydroxyglutamate semialdehyde. L-erythro-4-Hydroxyglutamate + NADH + H+ <=> L-4-Hydroxyglutamate semialdehyde + NAD+ + H2O (R05051, EC 1.2.1.88). Catalysed by RHH-type transcriptional regulator, proline utilization regulon repressor / proline dehydrogenase / delta 1-pyrroline-5-carboxylate dehydrogenase: putA.
  Glyoxylate <=> Glycolate. Glycolate + Acceptor <=> Glyoxylate + Reduced acceptor (R00476, EC 1.1.99.14). Catalysed by glycolate dehydrogenase iron-sulfur subunit: glcF.
  Methylphosphonate <=> alpha-D-Ribose 1-methylphosphonate 5-triphosphate. ATP + Methylphosphonate <=> alpha-D-Ribose 1-methylphosphonate 5-triphosphate + Adenine (R10185, EC 2.7.8.37). Catalysed by alpha-D-ribose 1-methylphosphonate 5-triphosphate synthase subunit PhnL: phnL (ACEQPH_16335); alpha-D-ribose 1-methylphosphonate 5-triphosphate synthase subunit PhnG: phnG (ACEQPH_16360).
  Pyruvate <=> Acetyl-CoA. Pyruvate + CoA + NAD+ <=> Acetyl-CoA + CO2 + NADH + H+ (R00209, EC 1.2.1.104). Catalysed by pyruvate dehydrogenase E1 component subunit alpha: pdhA (ACEQPH_09630); dihydrolipoyl dehydrogenase: lpdA.
  Sulfoacetaldehyde <=> Acetyl phosphate. Sulfoacetaldehyde + Orthophosphate <=> Acetyl phosphate + Sulfite (R05651, EC 2.3.3.15). Catalysed by sulfoacetaldehyde acetyltransferase: xsc (ACEQPH_04995).
  Phosphoenolpyruvate <=> Pyruvate. Nucleoside triphosphate + Pyruvate <=> NDP + Phosphoenolpyruvate (R02320, EC 2.7.1.40). Catalysed by pyruvate kinase: pyk.
  2-Oxoglutarate <=> Succinyl-CoA. 2-Oxoglutarate + CoA + NAD+ <=> Succinyl-CoA + CO2 + NADH + H+ (R08549, EC 1.2.1.105). Catalysed by dihydrolipoyl dehydrogenase: lpdA; 2-oxoglutarate dehydrogenase E2 component (dihydrolipoamide succinyltransferase): odhB.
  D-Glutamate <=> D-Glutamine. D-Glutamine + H2O <=> D-Glutamate + Ammonia (R01579, EC 3.5.1.2). Catalysed by phosphoribosylformylglycinamidine synthase subunit PurQ / glutaminase: purQ.
  Itaconate <=> Itaconyl-CoA. ATP + Itaconate + CoA <=> ADP + Orthophosphate + Itaconyl-CoA (R02404, EC 6.2.1.5). Catalysed by succinyl-CoA synthetase alpha subunit: sucD; succinyl-CoA synthetase beta subunit: sucC.
  GTP <=> GMP. GTP + H2O <=> GMP + Diphosphate (R00426, EC 3.6.1.9). Catalysed by nucleoside triphosphate diphosphatase: mazG.
  GDP <=> GTP. GTP + Pyruvate <=> GDP + Phosphoenolpyruvate (R00430, EC 2.7.1.40). Catalysed by pyruvate kinase: pyk.
  Guanine <=> GMP. GMP + Diphosphate <=> Guanine + 5-Phospho-alpha-D-ribose 1-diphosphate (R01229, EC 2.4.2.22, 2.4.2.8). Catalysed by hypoxanthine phosphoribosyltransferase: hpt (ACEQPH_11085); xanthine phosphoribosyltransferase: gpt (ACEQPH_09980).
  Xanthine <=> Xanthosine 5'-phosphate. Xanthosine 5'-phosphate + Diphosphate <=> Xanthine + 5-Phospho-alpha-D-ribose 1-diphosphate (R02142, EC 2.4.2.22, 2.4.2.8). Catalysed by hypoxanthine phosphoribosyltransferase: hpt; xanthine phosphoribosyltransferase: gpt.
  Xanthosine <=> Xanthine. Xanthosine + Orthophosphate <=> Xanthine + alpha-D-Ribose 1-phosphate (R02297, EC 2.4.2.1). Catalysed by purine-nucleoside phosphorylase: deoD.
  Deoxyguanosine <=> Guanine. Deoxyguanosine + Orthophosphate <=> Guanine + 2-Deoxy-D-ribose 1-phosphate (R01969, EC 2.4.2.1). Catalysed by purine-nucleoside phosphorylase: deoD.
  Adenosine <=> Adenine. Adenosine + Orthophosphate <=> Adenine + alpha-D-Ribose 1-phosphate (R01561, EC 2.4.2.1). Catalysed by purine-nucleoside phosphorylase: deoD.
  ATP <=> AMP. ATP + H2O <=> AMP + Diphosphate (R00087, EC 3.6.1.9). Catalysed by nucleoside triphosphate diphosphatase: mazG.
  dATP <=> dADP. dATP + Pyruvate <=> dADP + Phosphoenolpyruvate (R01138, EC 2.7.1.40). Catalysed by pyruvate kinase: pyk.
  Deoxyadenosine <=> Adenine. Deoxyadenosine + Orthophosphate <=> Adenine + 2-Deoxy-D-ribose 1-phosphate (R02557, EC 2.4.2.1). Catalysed by purine-nucleoside phosphorylase: deoD.
  Hypoxanthine <=> Adenine. Adenine + H2O <=> Hypoxanthine + Ammonia (R01244, EC 3.5.4.2). Catalysed by adenine deaminase: ade (ACEQPH_00985).
  Hypoxanthine <=> Deoxyinosine. Deoxyinosine + Orthophosphate <=> Hypoxanthine + 2-Deoxy-D-ribose 1-phosphate (R02748, EC 2.4.2.1). Catalysed by purine-nucleoside phosphorylase: deoD.
  IMP <=> Hypoxanthine. IMP + Diphosphate <=> Hypoxanthine + 5-Phospho-alpha-D-ribose 1-diphosphate (R01132, EC 2.4.2.8). Catalysed by hypoxanthine phosphoribosyltransferase: hpt.
  CTP <=> CMP. CTP + H2O <=> CMP + Diphosphate (R00515, EC 3.6.1.9). Catalysed by nucleoside triphosphate diphosphatase: mazG.
  dUDP <=> dUMP. ATP + dUMP <=> ADP + dUDP (R02098, EC 2.7.4.9). Catalysed by dTMP kinase: tmk.
  L-Serine <=> 5,10-Methylenetetrahydromethanopterin. L-Serine + 5,6,7,8-Tetrahydromethanopterin <=> 5,10-Methylenetetrahydromethanopterin + Glycine + H2O (R09099, EC 2.1.2.1). Catalysed by glycine hydroxymethyltransferase: glyA.
  Uroporphyrinogen I <=> Coproporphyrinogen I. Uroporphyrinogen I <=> Coproporphyrinogen I + 4 CO2 (R04972, EC 4.1.1.37). Catalysed by uroporphyrinogen decarboxylase: hemE.
  Heme <=> Heme O. Heme + H2O + trans,trans-Farnesyl diphosphate <=> Heme O + Diphosphate (R07411, EC 2.5.1.141). Catalysed by heme o synthase: cyoE (ACEQPH_15325).
  UMP <=> UTP. UTP + H2O <=> UMP + Diphosphate (R00662, EC 3.6.1.9). Catalysed by nucleoside triphosphate diphosphatase: mazG.
  UMP <=> Uracil. UMP + Diphosphate <=> Uracil + 5-Phospho-alpha-D-ribose 1-diphosphate (R00966, EC 2.4.2.9). Catalysed by uracil phosphoribosyltransferase: upp (ACEQPH_12335).
  UDP-glucose <=> D-Glucose 1-phosphate. UDP-glucose + H2O <=> UMP + D-Glucose 1-phosphate (R00287, EC 3.6.1.9). Catalysed by nucleoside triphosphate diphosphatase: mazG.
  (Indol-3-yl)acetamide <=> 3-Indoleacetonitrile. (Indol-3-yl)acetamide <=> 3-Indoleacetonitrile + H2O (R04020, EC 4.2.1.84). Catalysed by nitrile hydratase subunit alpha: nthA (ACEQPH_07365); nitrile hydratase subunit beta: nthB (ACEQPH_07370).
  Nicotinate D-ribonucleotide <=> Nicotinate. Nicotinate D-ribonucleotide + Diphosphate + ADP + Orthophosphate <=> Nicotinate + 5-Phospho-alpha-D-ribose 1-diphosphate + ATP + H2O + H+ (R01724, EC 6.3.4.21). Catalysed by nicotinate phosphoribosyltransferase: pncB (ACEQPH_02390).
  Nicotinate D-ribonucleotide <=> Deamino-NAD+. Deamino-NAD+ + H2O <=> AMP + Nicotinate D-ribonucleotide (R03004, EC 3.6.1.9). Catalysed by nucleoside triphosphate diphosphatase: mazG.
  Nicotinate D-ribonucleoside <=> Nicotinate. Nicotinate D-ribonucleoside + Orthophosphate <=> Nicotinate + alpha-D-Ribose 1-phosphate + H+ (R02295, EC 2.4.2.1). Catalysed by purine-nucleoside phosphorylase: deoD.
  NAD+ <=> NADP+. NADPH + NAD+ + H+ <=> NADP+ + NADH + H+ (R13176, EC 7.1.1.1). Catalysed by proton-translocating NAD(P)+ transhydrogenase subunit beta: ACEQPH_13375.
  dGDP <=> dGTP. dGTP + Pyruvate <=> dGDP + Phosphoenolpyruvate (R01858, EC 2.7.1.40). Catalysed by pyruvate kinase: pyk.
  L-Alanine <=> Pyruvate. L-Alanine + NAD+ + H2O <=> Pyruvate + Ammonia + NADH + H+ (R00396, EC 1.4.1.1). Catalysed by alanine dehydrogenase: ald (ACEQPH_04220).
  Pyridoxal phosphate <=> Pyridoxamine phosphate. Pyridoxamine phosphate + H2O + Oxygen <=> Pyridoxal phosphate + Ammonia + Hydrogen peroxide (R00277, EC 1.4.3.5). Catalysed by pyridoxamine 5'-phosphate oxidase: pdxH.
  dTTP <=> dTMP. dTTP + H2O <=> dTMP + Diphosphate (R11323, EC 3.6.1.9). Catalysed by nucleoside triphosphate diphosphatase: mazG.
  Urea <=> HCO3-. Urea + 2 H2O <=> HCO3- + 2 Ammonia (R13420, EC 3.5.1.5). Catalysed by urease subunit alpha: ureC (ACEQPH_00700).
  Propanoate <=> Propanoyl-CoA. ATP + Propanoate + CoA <=> AMP + Diphosphate + Propanoyl-CoA (R00925, EC 6.2.1.17). Catalysed by propionyl-CoA synthetase: prpE (ACEQPH_12370).
  L-Glutamate 5-semialdehyde <=> L-Glutamate. L-Glutamate 5-semialdehyde + NAD+ + H2O <=> L-Glutamate + NADH + H+ (R00245, EC 1.2.1.88). Catalysed by RHH-type transcriptional regulator, proline utilization regulon repressor / proline dehydrogenase / delta 1-pyrroline-5-carboxylate dehydrogenase: putA.
  3'-Phosphoadenylyl sulfate <=> Adenylyl sulfate. 3'-Phosphoadenylyl sulfate + H2O <=> Adenylyl sulfate + Orthophosphate (R00508, EC 3.1.3.7). Catalysed by 3'(2'), 5'-bisphosphate nucleotidase: cysQ (ACEQPH_01850).
  CDP-diacylglycerol <=> Phosphatidylglycerophosphate. CDP-diacylglycerol + sn-Glycerol 3-phosphate <=> CMP + Phosphatidylglycerophosphate (R01801, EC 2.7.8.5). Catalysed by CDP-diacylglycerol---glycerol-3-phosphate 3-phosphatidyltransferase: pgsA (ACEQPH_17040).
  (R)-2,3-Dihydroxypropane-1-sulfonate <=> (2R)-3-Sulfolactate. (R)-2,3-Dihydroxypropane-1-sulfonate + 2 NAD+ + H2O <=> (2R)-3-Sulfolactate + 2 NADH + 2 H+ (R09545, EC 1.1.1.308). Catalysed by sulfopropanediol 3-dehydrogenase: hisD (ACEQPH_14475).
  ITP <=> IMP. ITP + H2O <=> IMP + Diphosphate (R00720, EC 3.6.1.66, 3.6.1.8). Catalysed by nucleoside triphosphate diphosphatase: mazG.
  ITP <=> IDP. ATP + IDP <=> ADP + ITP (R00722, EC 2.7.4.6). Catalysed by nucleoside-diphosphate kinase: ndk.
  Pyridoxal <=> Pyridoxamine. Pyridoxamine + H2O + Oxygen <=> Pyridoxal + Ammonia + Hydrogen peroxide (R01710, EC 1.4.3.5). Catalysed by pyridoxamine 5'-phosphate oxidase: pdxH.
  Pyridoxal <=> Pyridoxine. Pyridoxine + Oxygen <=> Pyridoxal + Hydrogen peroxide (R01711, EC 1.4.3.5). Catalysed by pyridoxamine 5'-phosphate oxidase: pdxH.
  O-Acetyl-L-homoserine <=> L-Homoserine. Acetyl-CoA + L-Homoserine <=> CoA + O-Acetyl-L-homoserine (R01776, EC 2.3.1.31). Catalysed by homoserine O-succinyltransferase/O-acetyltransferase: metA.
  Nicotinamide-beta-riboside <=> Nicotinamide. Nicotinamide-beta-riboside + Orthophosphate <=> Nicotinamide + alpha-D-Ribose 1-phosphate (R02294, EC 2.4.2.1). Catalysed by purine-nucleoside phosphorylase: deoD.
  Nicotinamide D-ribonucleotide <=> NAD+. NAD+ + H2O <=> AMP + Nicotinamide D-ribonucleotide (R00103, EC 3.6.1.9). Catalysed by nucleoside triphosphate diphosphatase: mazG.
  Deoxyuridine <=> Uracil. Deoxyuridine + Orthophosphate <=> Uracil + 2-Deoxy-D-ribose 1-phosphate (R02484, EC 2.4.2.1). Catalysed by purine-nucleoside phosphorylase: deoD.
  (3R)-3-Hydroxyacyl-[acyl-carrier protein] <=> trans-2,3-Dehydroacyl-[acyl-carrier protein]. (3R)-3-Hydroxyacyl-[acyl-carrier protein] <=> trans-2,3-Dehydroacyl-[acyl-carrier protein] + H2O (R10208, EC 4.2.1.59). Catalysed by 3-hydroxyacyl-[acyl-carrier protein] dehydratase / trans-2-decenoyl-[acyl-carrier protein] isomerase: fabA.
  Carbamate <=> Carbamoyl phosphate. ATP + Carbamate <=> ADP + Carbamoyl phosphate (R01395, EC 6.3.5.5). Catalysed by carbamoyl-phosphate synthase large subunit: carB; carbamoyl-phosphate synthase small subunit: carA.
  Glutaminyl-tRNA <=> L-Glutamyl-tRNA(Gln). Glutaminyl-tRNA + L-Glutamate + Orthophosphate + ADP <=> L-Glutamyl-tRNA(Gln) + L-Glutamine + ATP + H2O (R03905, EC 6.3.5.7). Catalysed by aspartyl-tRNA(Asn)/glutamyl-tRNA(Gln) amidotransferase subunit B: gatB (ACEQPH_13470); aspartyl-tRNA(Asn)/glutamyl-tRNA(Gln) amidotransferase subunit C: gatC (ACEQPH_07775).
  gamma-L-Glutamyl-L-2-aminobutyrate <=> Ophthalmate. ATP + gamma-L-Glutamyl-L-2-aminobutyrate + Glycine <=> ADP + Orthophosphate + Ophthalmate (R10994, EC 6.3.2.3). Catalysed by glutathione synthase: gshB.
  Acyl-[acyl-carrier protein] + Malonyl-[acyl-carrier protein] <=> 3-Oxoacyl-[acyl-carrier protein] + CO2 + Acyl-carrier protein (R02768, EC 2.3.1.179, 2.3.1.41). Catalysed by 3-oxoacyl-[acyl-carrier-protein] synthase I: fabB; 3-oxoacyl-[acyl-carrier-protein] synthase II: fabF.

## Other genes on the map
  ccoN (ACEQPH_04365): cytochrome c oxidase cbb3-type subunit I [K00404; EC 7.1.1.9]
  ccoO (ACEQPH_04370): cytochrome c oxidase cbb3-type subunit II [K00405]
  petB (ACEQPH_00860): ubiquinol-cytochrome c reductase cytochrome b subunit [K00412]
  atpA (ACEQPH_06750): F-type H+/Na+-transporting ATPase subunit alpha [K02111; EC 7.1.2.2, 7.2.2.1]
  atpD (ACEQPH_06760): F-type H+/Na+-transporting ATPase subunit beta [K02112; EC 7.1.2.2, 7.2.2.1]

Name of this pathway: Metabolic pathways - Phaeobacter bryozoorum
KEGG pathway pbrz01100

## Modules complete in this genome
  De novo purine biosynthesis, PRPP + glutamine => IMP (M00048)
  Adenine ribonucleotide biosynthesis, IMP => ADP,ATP (M00049)
  Cytochrome c oxidase, cbb3-type (M00156)
  NADH:quinone oxidoreductase, prokaryotes (M00144)
  Succinate dehydrogenase, prokaryotes (M00149)
  Citrate cycle, first carbon oxidation, oxaloacetate => 2-oxoglutarate (M00010)
  Pentose phosphate pathway, non-oxidative phase, fructose-6P => ribose-5P (M00007)
  Cytochrome bc1 complex respiratory unit (M00151)
  Isoleucine biosynthesis, threonine => 2-oxobutanoate => isoleucine (M00570)
  Pimeloyl-ACP biosynthesis, BioC-BioH pathway, malonyl-ACP => pimeloyl-ACP (M00572)
  F-type ATPase, prokaryotes and chloroplasts (M00157)
  Lipoic acid biosynthesis, plants and bacteria, octanoyl-ACP => dihydrolipoyl-E2/H (M00881)
  Proline degradation, proline => glutamate (M00970)
  UDP-GlcNAc biosynthesis, prokaryotes, Fru-6P => UDP-GlcNAc (M00909)
  UDP-MurNAc biosynthesis, Fru-6P => UDP-MurNAc (M00995)
  PreQ1 biosynthesis, GTP => 7-Aminomethyl-7-deazaguanine (M00988)
